One subsystem of xh1_transposed_filled_constrained (YahyaFarooqi/AntiGEM), a genome-scale metabolic model of Bacillus subtilis subsp. subtilis str. 168: 10 reactions and 14 genes.
The model file names no subsystems; reactions are grouped by the subsystem or pathway that their identifiers have in BiGG, VMH, KEGG or MetaCyc, so a group may be only a fragment of its pathway.

1. Enolase, EC 4.2.1.11
   D-Glycerate 2-phosphate <=> H2O + Phosphoenolpyruvate  (cytosol)
   Genes: eno [BSU33900]

2. Pyruvate kinase, EC 2.7.1.40
   ADP + H+ + Phosphoenolpyruvate => ATP + Pyruvate  (cytosol)
   Genes: pyk [BSU29180]

3. Pyruvate dehydrogenase, EC 1.8.1.4, 1.2.1.51, 1.2.4.1, 2.3.1.12
   Coenzyme A + Nicotinamide adenine dinucleotide + Pyruvate => Acetyl-CoA + CO2 + Nicotinamide adenine dinucleotide - reduced  (cytosol)
   Genes: pdhA [BSU14580] and pdhB [BSU14590] and pdhC [BSU14600] and pdhD [BSU14610]

4. Glucose-6-phosphate isomerase, EC 5.3.1.9
   D-Glucose 6-phosphate <=> D-Fructose 6-phosphate  (cytosol)
   Genes: pgi [BSU31350]

5. Phosphofructokinase, EC 2.7.1.11
   ATP + D-Fructose 6-phosphate => ADP + D-Fructose 1,6-bisphosphate + H+  (cytosol)
   Genes: pfkA [BSU29190]

6. Fructose-bisphosphate aldolase, EC 4.1.2.13
   D-Fructose 1,6-bisphosphate <=> Dihydroxyacetone phosphate + Glyceraldehyde 3-phosphate  (cytosol)
   Genes: iolJ [BSU39670] or fbaA [BSU37120]

7. Triose-phosphate isomerase, EC 5.3.1.1
   Dihydroxyacetone phosphate <=> Glyceraldehyde 3-phosphate  (cytosol)
   Genes: tpiA [BSU33920]

8. Glyceraldehyde-3-phosphate dehydrogenase, EC 1.2.1.12, 1.2.1.59
   Glyceraldehyde 3-phosphate + Nicotinamide adenine dinucleotide + Phosphate => 3-Phospho-D-glyceroyl phosphate + H+ + Nicotinamide adenine dinucleotide - reduced  (cytosol)
   Genes: gapA [BSU33940]

9. Phosphoglycerate kinase, EC 2.7.2.3
   3-Phospho-D-glycerate + ATP <=> 3-Phospho-D-glyceroyl phosphate + ADP  (cytosol)
   Genes: pgk [BSU33930]

10. Phosphoglycerate mutase, EC 5.4.2.1, 5.4.2.11, 5.4.2.12
   D-Glycerate 2-phosphate <=> 3-Phospho-D-glycerate  (cytosol)
   Genes: pgm [BSU33910]

Genes: iolJ, fbaA, gapA, eno, pgi, pyk, tpiA, pdhA, pdhB, pdhC, pdhD, pfkA, pgk, pgm

Subsystem: Glycolysis / Gluconeogenesis